# Carbon fixation in photosynthetic organisms - Escherichia coli O18:K1:H7 UTI89 (UPEC)
KEGG pathway eci00710
Organism: Escherichia coli O18:K1:H7 UTI89 (UPEC) (Prokaryotes > Bacteria > Enterobacteria > Escherichia)
The steps and any description are KEGG's general ones. This genome's genes are matched to them by orthology.
Class: Metabolism > Energy metabolism

CAM (Crassulacean acid metabolism), dark (module M00168, complete in this genome)
1. Phosphoenolpyruvate + CO2 => Oxaloacetate. Orthophosphate + Oxaloacetate <=> H2O + Phosphoenolpyruvate + CO2 (R00345, EC 4.1.1.31). Catalysed by phosphoenolpyruvate carboxylase: ppc (UTI89_C4547).
2. Oxaloacetate => (S)-Malate. (S)-Malate + NAD+ <=> Oxaloacetate + NADH + H+ (R00342, EC 1.1.1.37). Catalysed by malate dehydrogenase: mdh (UTI89_C3667).

Reductive pentose phosphate cycle (Calvin cycle) (module M00165, partly present)
1. CO2 + D-Ribulose 1,5-bisphosphate => 3-Phospho-D-glycerate. Reaction R00024. No gene is listed for this step.
2. 3-Phospho-D-glycerate => 3-Phospho-D-glyceroyl phosphate. ATP + 3-Phospho-D-glycerate <=> ADP + 3-Phospho-D-glyceroyl phosphate (R01512, EC 2.7.2.3). Catalysed by phosphoglycerate kinase: pgk (UTI89_C3309).
3. 3-Phospho-D-glyceroyl phosphate => D-Glyceraldehyde 3-phosphate. Reaction R01061 or R01063. No gene is listed for this step.
4. D-Glyceraldehyde 3-phosphate <=> Glycerone phosphate (R01015, EC 5.3.1.1). Catalysed by triosephosphate isomerase (TIM): tpiA (UTI89_C4503).
5. D-Glyceraldehyde 3-phosphate + Glycerone phosphate => D-Fructose 1,6-bisphosphate. D-Fructose 1,6-bisphosphate <=> Glycerone phosphate + D-Glyceraldehyde 3-phosphate (R01068, EC 4.1.2.13). Catalysed by fructose-bisphosphate aldolase, class II: fba (UTI89_C3308), UTI89_C4203, UTI89_C4204; fructose-bisphosphate aldolase, class I: UTI89_C2371.
6. D-Fructose 1,6-bisphosphate => D-Fructose 6-phosphate. D-Fructose 1,6-bisphosphate + H2O <=> D-Fructose 6-phosphate + Orthophosphate (R00762, EC 3.1.3.11). Catalysed by fructose-1,6-bisphosphatase II: glpX (UTI89_C4509); fructose-1,6-bisphosphatase I: fbp (UTI89_C4836).
7. D-Fructose 6-phosphate + D-Glyceraldehyde 3-phosphate <=> D-Erythrose 4-phosphate + D-Xylulose 5-phosphate (R01067, EC 2.2.1.1). Catalysed by transketolase: tktB (UTI89_C2789), tktA (UTI89_C3323), UTI89_C4400.
8. D-Erythrose 4-phosphate + Glycerone phosphate => Sedoheptulose 1,7-bisphosphate. Sedoheptulose 1,7-bisphosphate <=> Glycerone phosphate + D-Erythrose 4-phosphate (R01829, EC 4.1.2.13). Catalysed by fructose-bisphosphate aldolase, class II: fba, UTI89_C4203, UTI89_C4204; fructose-bisphosphate aldolase, class I: UTI89_C2371.
9. From the product of step 7: D-Erythrose 4-phosphate + D-Fructose 6-phosphate => Sedoheptulose 7-phosphate + D-Glyceraldehyde 3-phosphate. Sedoheptulose 7-phosphate + D-Glyceraldehyde 3-phosphate <=> D-Erythrose 4-phosphate + D-Fructose 6-phosphate (R08575, EC 2.2.1.2). Catalysed by transaldolase: talB (UTI89_C0009), talA (UTI89_C2788).
10. From the product of step 8: Sedoheptulose 1,7-bisphosphate => Sedoheptulose 7-phosphate. Reaction R01845. No gene is listed for this step.
11. Sedoheptulose 7-phosphate + D-Glyceraldehyde 3-phosphate <=> D-Ribose 5-phosphate + D-Xylulose 5-phosphate (R01641, EC 2.2.1.1). Catalysed by transketolase: tktB, tktA, UTI89_C4400.
12. D-Ribose 5-phosphate <=> D-Ribulose 5-phosphate (R01056, EC 5.3.1.6). Catalysed by ribose 5-phosphate isomerase A: rpiA (UTI89_C3300); ribose 5-phosphate isomerase B: rpiB (UTI89_C4685).
13. From the product of step 11: D-Xylulose 5-phosphate => D-Ribulose 5-phosphate. D-Ribulose 5-phosphate <=> D-Xylulose 5-phosphate (R01529, EC 5.1.3.1). Catalysed by ribulose-phosphate 3-epimerase: rpe (UTI89_C3884).
14. D-Ribulose 5-phosphate => D-Ribulose 1,5-bisphosphate. ATP + D-Ribulose 5-phosphate <=> ADP + D-Ribulose 1,5-bisphosphate (R01523, EC 2.7.1.19). Catalysed by phosphoribulokinase: prkB (UTI89_C3858).

Further reactions
Oxaloacetate => Phosphoenolpyruvate. ATP + Oxaloacetate <=> ADP + Phosphoenolpyruvate + CO2 (R00341, EC 4.1.1.49). Catalysed by phosphoenolpyruvate carboxykinase (ATP): pckA (UTI89_C3903).
(S)-Malate <=> Pyruvate + CO2. (S)-Malate + NADP+ <=> Pyruvate + CO2 + NADPH + H+ (R00216, EC 1.1.1.40). Catalysed by malate dehydrogenase (oxaloacetate-decarboxylating)(NADP+): maeB (UTI89_C2787).

Other genes on the map
UTI89_C1638: glyceraldehyde 3-phosphate dehydrogenase
gapA (UTI89_C1975): glyceraldehyde-3-phosphate dehydrogenase

Modules complete in this genome
CAM (Crassulacean acid metabolism), dark (M00168)
